AGORA2 Bacillus cereus MC67: Butanoate metabolism
Organism: Bacillus cereus MC67
12 reactions and 22 genes.

1. Acetyl-CoA:acetoacetyl-CoA transferase, reversible (ACACCTr), EC 2.8.3.8
   Acetoacetyl-CoA + Acetate <=> Acetoacetate + Acetyl-CoA  (cytosol)
   Genes: II3_RS00790 and II3_RS00785
   MetaNetX MNXR340

2. (R)-3-Hydroxybutanoate:NAD+ oxidoreductase (BDH), EC 1.1.1.30
   (R)-3-hydroxybutyrate + Nicotinamide adenine dinucleotide <=> Acetoacetate + proton + Nicotinamide adenine dinucleotide - reduced  (cytosol)
   Genes: II3_RS18090 or WP_002160640.1
   MetaNetX MNXR943

3. acetoin dehydrogenase complex (ACTNDH), EC 2.3.1.190
   (R)-Acetoin + Coenzyme A + Nicotinamide adenine dinucleotide <=> Acetaldehyde + Acetyl-CoA + proton + Nicotinamide adenine dinucleotide - reduced  (cytosol)
   MetaNetX MNXR9077

4. Acetyl-CoA:butyrate-CoA transferase, reversible (BUTCTr), EC 2.8.3.8
   Acetate + Butanoyl-CoA <=> Acetyl-CoA + Butyrate  (cytosol)
   Genes: II3_RS00785 and II3_RS00790
   MetaNetX MNXR980

5. Butyrate kinase, reversible (BUTKr), EC 2.7.2.7
   ATP + Butyrate <=> ADP + Butanoyl phosphate  (cytosol)
   Genes: II3_RS17425 or WP_002160554.1
   MetaNetX MNXR6040

6. R R butanediol dehydrogenase (BTDD_RR), EC 1.1.1.4
   R R 2 3 Butanediol + Nicotinamide adenine dinucleotide <=> (R)-Acetoin + proton + Nicotinamide adenine dinucleotide - reduced  (cytosol)
   Genes: II3_RS07965
   MetaNetX MNXR79587

7. Hydroxymethylglutaryl-CoA lyase (HMGL), EC 4.1.3.4
   Hydroxymethylglutaryl-CoA => Acetoacetate + Acetyl-CoA  (cytosol)
   Genes: II3_RS24895 or WP_002161718.1
   MetaNetX MNXR2984

8. acetoacetyl-CoA reductase reversible (PHPB2i)
   Acetoacetyl-CoA + proton + Nicotinamide adenine dinucleotide phosphate - reduced => (S)-3-hydroxybutanoyl-CoA(4-) + Nicotinamide adenine dinucleotide phosphate  (cytosol)
   Genes: (WP_002161312.1 or WP_002113074.1 or II3_RS22570 or II3_RS11765) or (WP_002161312.1 or WP_002113074.1 or II3_RS22570 or II3_RS11765)

9. (S,S)-Butane-2,3-diol:NAD+ oxidoreductase (SBTDOX), EC 1.1.1.76
   (S,S)-2,3-Butanediol + Nicotinamide adenine dinucleotide <=> (S)-Acetoin + proton + Nicotinamide adenine dinucleotide - reduced  (cytosol)
   Genes: II3_RS07965
   MetaNetX MNXR7182

10. succinate-semialdehyde dehydrogenase (NAD), reversible (SSALxr), EC 1.2.1.16, 1.2.1.24
   Water + Nicotinamide adenine dinucleotide + Succinic semialdehyde <=> 2 proton + Nicotinamide adenine dinucleotide - reduced + Succinate  (cytosol)
   Genes: WP_002162033.1 or WP_002161020.1 or WP_002157930.1
   MetaNetX MNXR4909

11. acyl-CoA dehydrogenase (butanoyl-CoA) (ACOAD1), EC 1.3.8.1
   crotonoyl-CoA(4-) + proton + Nicotinamide adenine dinucleotide - reduced <=> Butanoyl-CoA + Nicotinamide adenine dinucleotide  (cytosol)
   Genes: II3_RS11770 or II3_RS00570 or II3_RS13195 or II3_RS22265 or II3_RS11775
   MetaNetX MNXR410

12. acyl-CoA dehydrogenase (butanoyl-CoA) (ACOAD1fi)
   Butanoyl-CoA + Flavin adenine dinucleotide oxidized => crotonoyl-CoA(4-) + Flavin adenine dinucleotide reduced  (cytosol)
   Genes: II3_RS24910